Model Exported from COBRA Toolbox (hongzhonglu/yeast_GEM_multi_omics_analysis): Cysteine and methionine metabolism
Organism: Saccharomyces cerevisiae S288C
25 reactions and 28 genes.

- 5'-S-methyl-5'-thioadenosine + phosphate => adenine + S-methyl-5-thio-alpha-D-ribose 1-phosphate in the cytoplasm. 5'-methylthioadenosine phosphorylase, encoded by MEU1 [YLR017W].
- S-methyl-5-thio-alpha-D-ribose 1-phosphate <=> S-methyl-5-thio-D-ribulose 1-phosphate in the cytoplasm. 5-methylthioribose-1-phosphate isomerase, encoded by MRI1 [YPR118W].
- S-methyl-5-thio-D-ribulose 1-phosphate => 5-(methylsulfanyl)-2,3-dioxopentyl phosphate + H2O in the cytoplasm. 5-methylthio-5-deoxy-D-ribulose 1-phosphate dehydratase, encoded by MDE1 [YJR024C]. MetaNetX ID curated (PR #220)
- 5-(methylsulfanyl)-2,3-dioxopentyl phosphate + 3 H2O => 4-methylthio-2-oxobutanoate + formate + 6 H+ + phosphate in the cytoplasm. 2,3-diketo-5-methylthio-1-phosphopentane degradation reaction, encoded by UTR4 [YEL038W] and ADI1 [YMR009W].
- 4-methylthio-2-oxobutanoate + L-glutamate => 2-oxoglutarate + L-methionine in the cytoplasm. 2-keto-4-methylthiobutyrate transamination, encoded by BAT1 [YHR208W] or BAT2 [YJR148W] or ARO8 [YGL202W] or ARO9 [YHR137W].
- 2-oxobutanoate + L-glutamate <=> 2-oxoglutarate + 2-aminobutanoate in the cytoplasm. 2-aminobutanoate:2-oxoglutarate aminotransferase, no gene assigned. added after the Biolog update (PR #149); 2-aminobutanoate_N Source
- ATP + H2O + L-methionine => diphosphate + phosphate + S-adenosyl-L-methionine in the cytoplasm. methionine adenosyltransferase, encoded by SAM2 [YDR502C] or SAM1 [YLR180W].
- 2-(3-amino-3-carboxypropyl)-L-histidine + S-adenosyl-L-methionine => 2-[3-carboxy-3-(methylammonio)propyl]-L-histidine + H+ + S-adenosyl-L-homocysteine in the cytoplasm. diphthine synthase, encoded by DPH5 [YLR172C].
- H2O + S-adenosyl-L-homocysteine => adenosine + L-homocysteine in the cytoplasm. adenosylhomocysteinase, encoded by SAH1 [YER043C].
- 5-methyltetrahydropteroyltri-L-glutamic acid + L-homocysteine => L-methionine + tetrahydropteroyltri-L-glutamic acid in the cytoplasm. 5-methyltetrahydropteroyltriglutamate-homocysteine S-methyltransferase, encoded by MET6 [YER091C].
- H2O + L-methionine + TRX1 disulphide <=> H+ + TRX1 + L-methionine (S)-S-oxide in the cytoplasm. L-methionine:thioredoxin-disulfide S-oxidoreductase, encoded by MXR1 [YER042W]. added after new annotation (PR #142) | alternative MetaNetX ID MNXR139547 (PR #220) | model.S(601,3553) curated (PR #222)
- H2O + N(alpha)-acetyl-L-methionine <=> acetate + L-methionine in the cytoplasm. N-Acyl-Aliphatic-L-Amino Acid Amidohydrolase, no gene assigned. added after the Biolog update (PR #149); N(alpha)-acetyl-L-methionine_S Source
- L-homocysteine + S-adenosyl-L-methionine => H+ + L-methionine + S-adenosyl-L-homocysteine in the cytoplasm. homocysteine S-methyltransferase, encoded by MHT1 [YLL062C] or SAM4 [YPL273W].
- 5-methyltetrahydrofolate + L-homocysteine => L-methionine + THF in the cytoplasm. methionine synthase, encoded by MET6 [YER091C]. model.S(601,584) curated (PR #222)
- hydrogen sulfide + O-succinyl-L-homoserine <=> L-homocysteine + succinate in the cytoplasm. O4-succinyl-L-homoserine:hydrogen sulfide S-(3-amino-3-carboxypropyl)transferase; O-succinyl-L-homoserine succinate-lyase (adding hydrogen sulfide), encoded by STR2 [YJR130C] or HSU1 [YLL058W] or YML082W.
- L-cysteine + O-succinyl-L-homoserine <=> H+ + L-cystathionine + succinate in the cytoplasm. O-succinylhomoserine lyase (L-cysteine), encoded by HSU1 [YLL058W] or YML082W or CYS3 [YAL012W].
- H2O + L-cystathionine => 2-oxobutanoate + ammonium + L-cysteine in the cytoplasm. cystathionine g-lyase, encoded by CYS3 [YAL012W].
- coenzyme A + H+ + N-acetyl-L-cysteine <=> acetyl-CoA + L-cysteine in the cytoplasm. Amino-Acid N-Acetyltransferase, no gene assigned.
- acetyl-CoA + L-homoserine => coenzyme A + O-acetyl-L-homoserine in the cytoplasm. homoserine O-trans-acetylase, encoded by MET2 [YNL277W].
- hydrogen sulfide + O-acetyl-L-homoserine => acetate + L-homocysteine in the cytoplasm. O-acetylhomoserine (thiol)-lyase, encoded by MET17 [YLR303W]. model.S(601,655) curated (PR #222)
- acetyl-CoA + L-serine => coenzyme A + O-acetyl-L-serine in the cytoplasm. serine O-acetyltransferase, encoded by ARD1 [YHR013C] and NAT1 [YDL040C] and NAT5 [YOR253W].
- H2O + O-succinyl-L-homoserine => 2-oxobutanoate + ammonium + H+ + succinate in the cytoplasm. O-Succinyl-L-homoserine succinate-lyase (deaminating; 2-oxobutanoate-forming), encoded by HSU1 [YLL058W] or YML082W. added after new annotation (PR #142) | rxnDirection curated (PR #227)
- S-sulfanyl-[L-cysteine desulfurase] + [disordered-form [Fe-S] cluster scaffold protein] => S-sulfanyl-[cysteine desulfurase]-[disordered-form scaffold protein] complex in the cytoplasm. Iron sulfur cluster assembly protein 2, mitochondrial (Iron sulfur cluster scaffold protein 2), encoded by ISU2 [YOR226C] or ISU1 [YPL135W]. added after new annotation (PR #142)
- H2O + 3-sulfino-L-alanine => H+ + L-alanine + sulphite in the cytoplasm. 3-Sulfino-L-alanine 4-carboxy-lyase, no gene assigned.
- H2O + L-cysteate => ammonium + H+ + pyruvate + sulphite in the cytoplasm. L-cysteate bisulfite-lyase (deaminating), no gene assigned.